AGORA2 Streptococcus pneumoniae GA43265: Urea cycle
Organism: Streptococcus pneumoniae GA43265
4 reactions and 2 genes.

1. L-Glutamate 5-Semialdehyde Dehydratase (Spontaneous)
   L-Glutamate 5-semialdehyde => 1-Pyrroline-5-carboxylate + H2O + H+  (cytosol)
   Rhea 28237; KEGG R03314; MetaNetX MNXR99897

2. ornithine carbamoyltransferase, EC 2.1.3.3
   Carbamoyl phosphate + Ornithine <=> L-citrulline + H+ + phosphate  (cytosol)
   Genes: 760818.3.2093_21.peg
   MetaNetX MNXR51003

3. Ornithine Decarboxylase, EC 4.1.1.17
   H+ + Ornithine => CO2 + Putrescine  (cytosol)
   Rhea 22967; KEGG R00670; MetaNetX MNXR102209

4. Spermidine Synthase, EC 2.5.1.16
   S-Adenosylmethioninamine + Putrescine => 5-Methylthioadenosine + H+ + Spermidine  (cytosol)
   Genes: SPAR77_RS07630
   KEGG R01920; MetaNetX MNXR95860

Genes: 760818.3.2093_21.peg, SPAR77_RS07630